One subsystem of bin_084 (David-Lee86/min-com-choc), a genome-scale metabolic model of an organism or community that the file does not name: 6 reactions and 8 genes.

reaction | equation | compartment | EC | gene rule | PMID
RXN-22246 | (3R)-3-hydroxyhexadecanoyl-[acp] + UDP-N-acetyl-α-D-glucosamine → UDP-3-O-[(3R)-3-hydroxyhexanoyl]-N-acetyl-α-D-glucosamine + a soluble [acyl-carrier protein] | cytosol | - | bin_084_contig2_428173_428961_+ | -
RXN-22247 | UDP-3-O-[(3R)-3-hydroxyhexanoyl]-N-acetyl-α-D-glucosamine + H2O → UDP-3-O-[(3R)-3-hydroxy-hexadecanoyl]-α-D-glucosamine + acetate | cytosol | - | bin_084_contig2_355192_356109_+ | -
RXNI-27 | a (3R)-3-hydroxyoctadecanoyl-[acp] + UDP-3-O-[(3R)-3-hydroxy-hexadecanoyl]-α-D-glucosamine → UDP-2-N-[(3R)-3-hydroxyoctadecanoyl]-3-O-[(3R)-3-hydroxyhexadecanoyl]-α-D-glucosamine + a soluble [acyl-carrier protein] + H+ | cytosol | - | bin_084_contig2_426524_427549_+ | -
RXN2DNV-2 | lipid X (H. pylori) + UDP-2-N-[(3R)-3-hydroxyoctadecanoyl]-3-O-[(3R)-3-hydroxyhexadecanoyl]-α-D-glucosamine → lipid A disaccharide (H. pylori) + UDP + H+ | cytosol | - | bin_084_contig2_428965_430110_+ | -
RXN2DNV-3 | lipid A disaccharide (H. pylori) + ATP → lipid IVA (H. pylori) + ADP + H+ | cytosol | - | (bin_084_contig1_443346_443999_-) or (bin_084_contig1_443017_443382_-) | -
RXN2DNV-1 | UDP-2-N-[(3R)-3-hydroxyoctadecanoyl]-3-O-[(3R)-3-hydroxyhexadecanoyl]-α-D-glucosamine + H2O → lipid X (H. pylori) + UMP + 2 H+ | cytosol | - | (bin_084_contig1_664094_664384_+) or (bin_084_contig1_664330_664773_+) | -

Subsystem: lipid IVA biosynthesis (H. pylori)